blankName (saracardoso/Metabolic_Models): Carnitine shuttle (endoplasmic reticular)
Organism: Homo sapiens
131 reactions and 7 genes.

1. MAR02780, EC 2.3.1.7
   CoA + O-acetylcarnitine => acetyl-CoA + L-carnitine  (endoplasmic reticulum)
   Genes: CRAT
   Evidence: PMID 14598172, 2351134, 6361812, 8132483 Closed in the default model.

2. MAR02794, EC 2.3.1.7
   (9E)-tetradecenoyl-CoA + L-carnitine => CoA + tetradecenoylcarnitine(5)  (endoplasmic reticulum)
   Genes: CRAT Closed in the default model.

3. MAR02793
   L-carnitine [cytosol] + tetradecenoylcarnitine(5) [endoplasmic reticulum] => L-carnitine [endoplasmic reticulum] + tetradecenoylcarnitine(5) [cytosol]
   Genes: SLC22A5 Closed in the default model.

4. MAR02796, EC 2.3.1.7
   (7Z)-tetradecenoyl-CoA + L-carnitine => CoA + tetradecenoylcarnitine(7)  (endoplasmic reticulum)
   Genes: CRAT Closed in the default model.

5. MAR02795
   L-carnitine [cytosol] + tetradecenoylcarnitine(7) [endoplasmic reticulum] => L-carnitine [endoplasmic reticulum] + tetradecenoylcarnitine(7) [cytosol]
   Genes: SLC22A5 Closed in the default model.

6. MAR02798, EC 2.3.1.7
   5-tetradecenoyl-CoA + L-carnitine => CoA + tetradecenoylcarnitine(9)  (endoplasmic reticulum)
   Genes: CRAT Closed in the default model.

7. MAR02797
   L-carnitine [cytosol] + tetradecenoylcarnitine(9) [endoplasmic reticulum] => L-carnitine [endoplasmic reticulum] + tetradecenoylcarnitine(9) [cytosol]
   Genes: SLC22A5 Closed in the default model.

8. MAR02806, EC 2.3.1.7
   7-hexadecenoyl-CoA + L-carnitine => CoA + hexadecenoylcarnitine(9)  (endoplasmic reticulum)
   Genes: CRAT Closed in the default model.

9. MAR02805
   hexadecenoylcarnitine(9) [endoplasmic reticulum] + L-carnitine [cytosol] => hexadecenoylcarnitine(9) [cytosol] + L-carnitine [endoplasmic reticulum]
   Genes: SLC22A5 Closed in the default model.

10. MAR02814, EC 2.3.1.7
   (10Z)-heptadecenoyl-CoA + L-carnitine => CoA + heptadecenoylcarnitine(7)  (endoplasmic reticulum)
   Genes: CRAT Closed in the default model.

11. MAR02813
   heptadecenoylcarnitine(7) [endoplasmic reticulum] + L-carnitine [cytosol] => heptadecenoylcarnitine(7) [cytosol] + L-carnitine [endoplasmic reticulum]
   Genes: SLC22A5 Closed in the default model.

12. MAR02816, EC 2.3.1.7
   9-heptadecenoyl-CoA + L-carnitine => CoA + heptadecenoylcarnitine(8)  (endoplasmic reticulum)
   Genes: CRAT Closed in the default model.

13. MAR02815
   heptadecenoylcarnitine(8) [endoplasmic reticulum] + L-carnitine [cytosol] => heptadecenoylcarnitine(8) [cytosol] + L-carnitine [endoplasmic reticulum]
   Genes: SLC22A5 Closed in the default model.

14. MAR02822, EC 2.3.1.7
   (13Z)-octadecenoyl-CoA + L-carnitine => CoA + octadecenoylcarnitine(5)  (endoplasmic reticulum)
   Genes: CRAT Closed in the default model.

15. MAR02821
   L-carnitine [cytosol] + octadecenoylcarnitine(5) [endoplasmic reticulum] => L-carnitine [endoplasmic reticulum] + octadecenoylcarnitine(5) [cytosol]
   Genes: SLC22A5 Closed in the default model.

16. MAR02825
   L-carnitine [endoplasmic reticulum] + L-oleoylcarnitine [cytosol] => L-carnitine [cytosol] + L-oleoylcarnitine [endoplasmic reticulum]
   Genes: SLC22A5
   Evidence: PMID 14598172, 18406340, 6361812, 8132483, 1735445, 1988962, 2351134, 2355017, 7892212 Closed in the default model.

17. MAR02778
   L-carnitine [cytosol] + O-acetylcarnitine [endoplasmic reticulum] => L-carnitine [endoplasmic reticulum] + O-acetylcarnitine [cytosol]
   Genes: SLC22A5
   Evidence: PMID 14598172, 18406340, 6361812, 8132483, 1735445, 1988962, 2351134, 2355017, 7892212 Closed in the default model.

18. MAR02829
   (9E)-octadecenoylcarnitine [cytosol] + L-carnitine [endoplasmic reticulum] => (9E)-octadecenoylcarnitine [endoplasmic reticulum] + L-carnitine [cytosol]
   Genes: SLC22A5 Closed in the default model.

19. MAR02830, EC 2.3.1.7
   (9E)-octadecenoylcarnitine + CoA => (9E)-octadecenoyl-CoA + L-carnitine  (endoplasmic reticulum)
   Genes: CRAT Closed in the default model.

20. MAR02832, EC 2.3.1.7
   (7Z)-octadecenoyl-CoA + L-carnitine => CoA + octadecenoylcarnitine(11)  (endoplasmic reticulum)
   Genes: CRAT Closed in the default model.

21. MAR02831
   L-carnitine [cytosol] + octadecenoylcarnitine(11) [endoplasmic reticulum] => L-carnitine [endoplasmic reticulum] + octadecenoylcarnitine(11) [cytosol]
   Genes: SLC22A5 Closed in the default model.

22. MAR02833
   (6Z,9Z)-octadecadienoylcarnitine [cytosol] + L-carnitine [endoplasmic reticulum] => (6Z,9Z)-octadecadienoylcarnitine [endoplasmic reticulum] + L-carnitine [cytosol]
   Genes: SLC22A5 Closed in the default model.

23. MAR02834, EC 2.3.1.7
   (6Z,9Z)-octadecadienoylcarnitine + CoA => (6Z,9Z)-octadecadienoyl-CoA + L-carnitine  (endoplasmic reticulum)
   Genes: CRAT Closed in the default model.

24. MAR02840, EC 2.3.1.7
   (11Z)-eicosenoyl-CoA + L-carnitine => CoA + eicosenoylcarnitine(9)  (endoplasmic reticulum)
   Genes: CRAT Closed in the default model.

25. MAR02839
   eicosenoylcarnitine(9) [endoplasmic reticulum] + L-carnitine [cytosol] => eicosenoylcarnitine(9) [cytosol] + L-carnitine [endoplasmic reticulum]
   Genes: SLC22A5 Closed in the default model.

26. MAR02842, EC 2.3.1.7
   9-eicosenoyl-CoA + L-carnitine => CoA + eicosenoylcarnitine(11)  (endoplasmic reticulum)
   Genes: CRAT Closed in the default model.

27. MAR02841
   eicosenoylcarnitine(11) [endoplasmic reticulum] + L-carnitine [cytosol] => eicosenoylcarnitine(11) [cytosol] + L-carnitine [endoplasmic reticulum]
   Genes: SLC22A5 Closed in the default model.

28. MAR02844, EC 2.3.1.7
   (13Z)-eicosenoyl-CoA + L-carnitine => CoA + eicosenoylcarnitine(7)  (endoplasmic reticulum)
   Genes: CRAT Closed in the default model.

29. MAR02843
   eicosenoylcarnitine(7) [endoplasmic reticulum] + L-carnitine [cytosol] => eicosenoylcarnitine(7) [cytosol] + L-carnitine [endoplasmic reticulum]
   Genes: SLC22A5 Closed in the default model.

30. MAR02845
   (8Z,11Z)-eicosadienoylcarnitine [cytosol] + L-carnitine [endoplasmic reticulum] => (8Z,11Z)-eicosadienoylcarnitine [endoplasmic reticulum] + L-carnitine [cytosol]
   Genes: SLC22A5 Closed in the default model.

31. MAR02783
   L-carnitine [cytosol] + malonyl-carnitin [endoplasmic reticulum] => L-carnitine [endoplasmic reticulum] + malonyl-carnitin [cytosol]
   Genes: SLC25A20 or SLC25A29
   Evidence: PMID 14598172, 18406340, 6361812, 8132483, 1735445, 1988962, 2351134, 2355017, 7892212 Closed in the default model.

32. MAR02846, EC 2.3.1.7
   (8Z,11Z)-eicosadienoyl-CoA + L-carnitine => (8Z,11Z)-eicosadienoylcarnitine + CoA  (endoplasmic reticulum)
   Genes: CRAT Closed in the default model.

33. MAR02847
   (5Z,8Z,11Z)-eicosatrienoylcarnitine [cytosol] + L-carnitine [endoplasmic reticulum] => (5Z,8Z,11Z)-eicosatrienoylcarnitine [endoplasmic reticulum] + L-carnitine [cytosol]
   Genes: SLC22A5 Closed in the default model.

34. MAR02787
   dodecanoylcarnitine [endoplasmic reticulum] + L-carnitine [cytosol] => dodecanoylcarnitine [cytosol] + L-carnitine [endoplasmic reticulum]
   Genes: SLC22A5 Closed in the default model.

35. MAR02848, EC 2.3.1.7
   (5Z,8Z,11Z)-eicosatrienoyl-CoA + L-carnitine => (5Z,8Z,11Z)-eicosatrienoylcarnitine + CoA  (endoplasmic reticulum)
   Genes: CRAT Closed in the default model.

36. MAR02854, EC 2.3.1.7
   (13Z)-docosenoyl-CoA + L-carnitine => CoA + docosenoylcarnitine  (endoplasmic reticulum)
   Genes: CRAT Closed in the default model.

37. MAR02853
   docosenoylcarnitine [endoplasmic reticulum] + L-carnitine [cytosol] => docosenoylcarnitine [cytosol] + L-carnitine [endoplasmic reticulum]
   Genes: SLC22A5 Closed in the default model.

38. MAR02856, EC 2.3.1.7
   (11Z)-docosenoyl-CoA + L-carnitine => CoA + docosenoylcarnitine(11)  (endoplasmic reticulum)
   Genes: CRAT Closed in the default model.

39. MAR02855
   docosenoylcarnitine(11) [endoplasmic reticulum] + L-carnitine [cytosol] => docosenoylcarnitine(11) [cytosol] + L-carnitine [endoplasmic reticulum]
   Genes: SLC22A5 Closed in the default model.

40. MAR02861
   (6Z,9Z,12Z,15Z)-octadecatetraenoylcarnitine [cytosol] + L-carnitine [endoplasmic reticulum] => (6Z,9Z,12Z,15Z)-octadecatetraenoylcarnitine [endoplasmic reticulum] + L-carnitine [cytosol]
   Genes: SLC22A5 Closed in the default model.

41. MAR02789
   L-carnitine [cytosol] + tridecanoylcarnitine [endoplasmic reticulum] => L-carnitine [endoplasmic reticulum] + tridecanoylcarnitine [cytosol]
   Genes: SLC22A5 Closed in the default model.

42. MAR02862, EC 2.3.1.7
   (6Z,9Z,12Z,15Z)-octadecatetraenoyl-CoA + L-carnitine => (6Z,9Z,12Z,15Z)-octadecatetraenoylcarnitine + CoA  (endoplasmic reticulum)
   Genes: CRAT Closed in the default model.

43. MAR02863
   (8Z,11Z,14Z,17Z)-eicosatetraenoylcarnitine [cytosol] + L-carnitine [endoplasmic reticulum] => (8Z,11Z,14Z,17Z)-eicosatetraenoylcarnitine [endoplasmic reticulum] + L-carnitine [cytosol]
   Genes: SLC22A5 Closed in the default model.

44. MAR02791
   L-carnitine [cytosol] + tetradecanoylcarnitine [endoplasmic reticulum] => L-carnitine [endoplasmic reticulum] + tetradecanoylcarnitine [cytosol]
   Genes: SLC22A5 Closed in the default model.

45. MAR02864, EC 2.3.1.7
   (8Z,11Z,14Z,17Z)-eicosatetraenoyl-CoA + L-carnitine => (8Z,11Z,14Z,17Z)-eicosatetraenoylcarnitine + CoA  (endoplasmic reticulum)
   Genes: CRAT Closed in the default model.

46. MAR02865
   (5Z,8Z,11Z,14Z,17Z)-eicosapentaenoylcarnitine [cytosol] + L-carnitine [endoplasmic reticulum] <=> (5Z,8Z,11Z,14Z,17Z)-eicosapentaenoylcarnitine [endoplasmic reticulum] + L-carnitine [cytosol]
   Genes: SLC22A5

47. MAR02866, EC 2.3.1.7
   (5Z,8Z,11Z,14Z,17Z)-eicosapentaenoyl-CoA + L-carnitine <=> (5Z,8Z,11Z,14Z,17Z)-eicosapentaenoylcarnitine + CoA  (endoplasmic reticulum)
   Genes: CRAT

48. MAR02799
   L-carnitine [cytosol] + pentadecanoylcarnitine [endoplasmic reticulum] => L-carnitine [endoplasmic reticulum] + pentadecanoylcarnitine [cytosol]
   Genes: SLC22A5 Closed in the default model.

49. MAR02867
   (7Z,10Z,13Z,16Z,19Z)-docosapentaenoylcarnitine [cytosol] + L-carnitine [endoplasmic reticulum] => (7Z,10Z,13Z,16Z,19Z)-docosapentaenoylcarnitine [endoplasmic reticulum] + L-carnitine [cytosol]
   Genes: SLC22A5 Closed in the default model.

50. MAR02801
   L-carnitine [cytosol] + L-palmitoylcarnitine [endoplasmic reticulum] => L-carnitine [endoplasmic reticulum] + L-palmitoylcarnitine [cytosol]
   Genes: SLC22A5
   Evidence: PMID 14598172, 18406340, 6361812, 8132483, 1735445, 1988962, 2351134, 2355017, 7892212, 9399886 Closed in the default model.

51. MAR02868, EC 2.3.1.7
   (7Z,10Z,13Z,16Z,19Z)-docosapentaenoyl-CoA + L-carnitine => (7Z,10Z,13Z,16Z,19Z)-docosapentaenoylcarnitine + CoA  (endoplasmic reticulum)
   Genes: CRAT Closed in the default model.

52. MAR02870, EC 2.3.1.7
   (4Z,7Z,10Z,13Z,16Z,19Z)-docosahexaenoyl-CoA + L-carnitine => CoA + docosahexaenoylcarnitine  (endoplasmic reticulum)
   Genes: CRAT Closed in the default model.

53. MAR02869
   docosahexaenoylcarnitine [endoplasmic reticulum] + L-carnitine [cytosol] => docosahexaenoylcarnitine [cytosol] + L-carnitine [endoplasmic reticulum]
   Genes: SLC22A5 Closed in the default model.

54. MAR02871
   (11Z,14Z,17Z)-eicosatrienoylcarnitine [cytosol] + L-carnitine [endoplasmic reticulum] => (11Z,14Z,17Z)-eicosatrienoylcarnitine [endoplasmic reticulum] + L-carnitine [cytosol]
   Genes: SLC22A5 Closed in the default model.

55. MAR02807
   L-carnitine [cytosol] + palmitoleoyl-carnitine [endoplasmic reticulum] => L-carnitine [endoplasmic reticulum] + palmitoleoyl-carnitine [cytosol]
   Genes: SLC22A5
   Evidence: PMID 14598172, 18406340, 6361812, 8132483, 1735445, 1988962, 2351134, 2355017, 7892212 Closed in the default model.

56. MAR02872, EC 2.3.1.7
   (11Z,14Z,17Z)-eicosatrienoyl-CoA + L-carnitine => (11Z,14Z,17Z)-eicosatrienoylcarnitine + CoA  (endoplasmic reticulum)
   Genes: CRAT Closed in the default model.

57. MAR02873
   13,16,19-docosatrienoylcarnitine [cytosol] + L-carnitine [endoplasmic reticulum] => 13,16,19-docosatrienoylcarnitine [endoplasmic reticulum] + L-carnitine [cytosol]
   Genes: SLC22A5 Closed in the default model.

58. MAR02811
   heptadecanoylcarnitine [endoplasmic reticulum] + L-carnitine [cytosol] => heptadecanoylcarnitine [cytosol] + L-carnitine [endoplasmic reticulum]
   Genes: SLC22A5 Closed in the default model.

59. MAR02874, EC 2.3.1.7
   13,16,19-docosatrienoyl-CoA + L-carnitine => 13,16,19-docosatrienoylcarnitine + CoA  (endoplasmic reticulum)
   Genes: CRAT Closed in the default model.

60. MAR02875
   10,13,16,19-docosatetraenoylcarnitine [cytosol] + L-carnitine [endoplasmic reticulum] => 10,13,16,19-docosatetraenoylcarnitine [endoplasmic reticulum] + L-carnitine [cytosol]
   Genes: SLC22A5 Closed in the default model.

61. MAR02817
   L-carnitine [cytosol] + stearoylcarnitine [endoplasmic reticulum] => L-carnitine [endoplasmic reticulum] + stearoylcarnitine [cytosol]
   Genes: SLC22A5 Closed in the default model.

62. MAR02876, EC 2.3.1.7
   10,13,16,19-docosatetraenoyl-CoA + L-carnitine => 10,13,16,19-docosatetraenoylcarnitine + CoA  (endoplasmic reticulum)
   Genes: CRAT Closed in the default model.

63. MAR02878
   12,15,18,21-tetracosatetraenoylcarnitine [cytosol] + L-carnitine [endoplasmic reticulum] => 12,15,18,21-tetracosatetraenoylcarnitine [endoplasmic reticulum] + L-carnitine [cytosol]
   Genes: SLC22A5 Closed in the default model.

64. MAR02823
   L-carnitine [cytosol] + octadecenoylcarnitine(7) [endoplasmic reticulum] => L-carnitine [endoplasmic reticulum] + octadecenoylcarnitine(7) [cytosol]
   Genes: SLC22A5 Closed in the default model.

65. MAR02879, EC 2.3.1.7
   12,15,18,21-tetracosatetraenoyl-CoA + L-carnitine => 12,15,18,21-tetracosatetraenoylcarnitine + CoA  (endoplasmic reticulum)
   Genes: CRAT Closed in the default model.

66. MAR02897, EC 2.3.1.7
   (7Z,10Z,13Z,16Z)-docosatetraenoyl-CoA + L-carnitine => CoA + ocosatetraenoylcarnitine  (endoplasmic reticulum)
   Genes: CRAT Closed in the default model.

67. MAR02896
   L-carnitine [cytosol] + ocosatetraenoylcarnitine [endoplasmic reticulum] => L-carnitine [endoplasmic reticulum] + ocosatetraenoylcarnitine [cytosol]
   Genes: SLC22A5 Closed in the default model.

68. MAR02898
   (4Z,7Z,10Z,13Z,16Z)-docosapentaenoylcarnitine [cytosol] + L-carnitine [endoplasmic reticulum] => (4Z,7Z,10Z,13Z,16Z)-docosapentaenoylcarnitine [endoplasmic reticulum] + L-carnitine [cytosol]
   Genes: SLC22A5 Closed in the default model.

69. MAR02835
   L-carnitine [cytosol] + nonadecanoylcarnitine [endoplasmic reticulum] => L-carnitine [endoplasmic reticulum] + nonadecanoylcarnitine [cytosol]
   Genes: SLC22A5 Closed in the default model.

70. MAR02899, EC 2.3.1.7
   (4Z,7Z,10Z,13Z,16Z)-docosapentaenoyl-CoA + L-carnitine => (4Z,7Z,10Z,13Z,16Z)-docosapentaenoylcarnitine + CoA  (endoplasmic reticulum)
   Genes: CRAT Closed in the default model.

71. MAR02901, EC 2.3.1.7
   (11Z,14Z)-eicosadienoyl-CoA + L-carnitine => CoA + eicosadienoylcarnitine  (endoplasmic reticulum)
   Genes: CRAT Closed in the default model.

72. MAR02900
   eicosadienoylcarnitine [endoplasmic reticulum] + L-carnitine [cytosol] => eicosadienoylcarnitine [cytosol] + L-carnitine [endoplasmic reticulum]
   Genes: SLC22A5 Closed in the default model.

73. MAR02902
   (13Z,16Z)-docosadienoylcarnitine [cytosol] + L-carnitine [endoplasmic reticulum] => (13Z,16Z)-docosadienoylcarnitine [endoplasmic reticulum] + L-carnitine [cytosol]
   Genes: SLC22A5 Closed in the default model.

74. MAR02837
   eicosanoylcarnitine [endoplasmic reticulum] + L-carnitine [cytosol] => eicosanoylcarnitine [cytosol] + L-carnitine [endoplasmic reticulum]
   Genes: SLC22A5 Closed in the default model.

75. MAR02903, EC 2.3.1.7
   (13Z,16Z)-docosadienoyl-CoA + L-carnitine => (13Z,16Z)-docosadienoylcarnitine + CoA + H+  (endoplasmic reticulum)
   Genes: CRAT Closed in the default model.

76. MAR02904
   10,13,16-docosatrienoylcarnitine [cytosol] + L-carnitine [endoplasmic reticulum] => 10,13,16-docosatrienoylcarnitine [endoplasmic reticulum] + L-carnitine [cytosol]
   Genes: SLC22A5 Closed in the default model.

77. MAR02849
   heneicosanoylcarnitine [endoplasmic reticulum] + L-carnitine [cytosol] => heneicosanoylcarnitine [cytosol] + L-carnitine [endoplasmic reticulum]
   Genes: SLC22A5 Closed in the default model.

78. MAR02905, EC 2.3.1.7
   10,13,16-docosatrienoyl-CoA + L-carnitine => 10,13,16-docosatrienoylcarnitine + CoA  (endoplasmic reticulum)
   Genes: CRAT Closed in the default model.

79. MAR02913
   (15Z)-tetracosenoylcarnitine [cytosol] + L-carnitine [endoplasmic reticulum] => (15Z)-tetracosenoylcarnitine [endoplasmic reticulum] + L-carnitine [cytosol]
   Genes: SLC22A5 Closed in the default model.

80. MAR02851
   docosanoylcarnitine [endoplasmic reticulum] + L-carnitine [cytosol] => docosanoylcarnitine [cytosol] + L-carnitine [endoplasmic reticulum]
   Genes: SLC22A5 Closed in the default model.

81. MAR02914, EC 2.3.1.7
   (15Z)-tetracosenoyl-CoA + L-carnitine => (15Z)-tetracosenoylcarnitine + CoA  (endoplasmic reticulum)
   Genes: CRAT Closed in the default model.

82. MAR02922
   (9Z,12Z,15Z,18Z,21Z)-tetracosapentaenoylcarnitine [cytosol] + L-carnitine [endoplasmic reticulum] => (9Z,12Z,15Z,18Z,21Z)-tetracosapentaenoylcarnitine [endoplasmic reticulum] + L-carnitine [cytosol]
   Genes: SLC22A5 Closed in the default model.

83. MAR02857
   L-carnitine [cytosol] + octadecatrienoylcarnitine [endoplasmic reticulum] => L-carnitine [endoplasmic reticulum] + octadecatrienoylcarnitine [cytosol]
   Genes: SLC22A5 Closed in the default model.

84. MAR02923, EC 2.3.1.7
   (9Z,12Z,15Z,18Z,21Z)-tetracosapentaenoyl-CoA + L-carnitine => (9Z,12Z,15Z,18Z,21Z)-tetracosapentaenoylcarnitine + CoA  (endoplasmic reticulum)
   Genes: CRAT Closed in the default model.

85. MAR02925
   (9Z,12Z,15Z,18Z)-tetracosatetraenoylcarnitine [cytosol] + L-carnitine [endoplasmic reticulum] => (9Z,12Z,15Z,18Z)-tetracosatetraenoylcarnitine [endoplasmic reticulum] + L-carnitine [cytosol]
   Genes: SLC22A5 Closed in the default model.

86. MAR02880
   L-carnitine [cytosol] + linoleic-carnitine [endoplasmic reticulum] => L-carnitine [endoplasmic reticulum] + linoleic-carnitine [cytosol]
   Genes: SLC22A5 Closed in the default model.

87. MAR02926, EC 2.3.1.7
   (9Z,12Z,15Z,18Z)-tetracosatetraenoyl-CoA + L-carnitine => (9Z,12Z,15Z,18Z)-tetracosatetraenoylcarnitine + CoA  (endoplasmic reticulum)
   Genes: CRAT Closed in the default model.

88. MAR02928
   (6Z,9Z,12Z,15Z,18Z)-tetracosapentaenoylcarnitine [cytosol] + L-carnitine [endoplasmic reticulum] => (6Z,9Z,12Z,15Z,18Z)-tetracosapentaenoylcarnitine [endoplasmic reticulum] + L-carnitine [cytosol]
   Genes: SLC22A5 Closed in the default model.

89. MAR02884
   gamma-linolenoylcarnitine [endoplasmic reticulum] + L-carnitine [cytosol] => gamma-linolenoylcarnitine [cytosol] + L-carnitine [endoplasmic reticulum]
   Genes: SLC22A5 Closed in the default model.

90. MAR02929, EC 2.3.1.7
   (6Z,9Z,12Z,15Z,18Z)-tetracosapentaenoyl-CoA + L-carnitine => (6Z,9Z,12Z,15Z,18Z)-tetracosapentaenoylcarnitine + CoA  (endoplasmic reticulum)
   Genes: CRAT Closed in the default model.

91. MAR02931
   (6Z,9Z,12Z,15Z,18Z,21Z)-tetracosahexaenoylcarnitine [cytosol] + L-carnitine [endoplasmic reticulum] => (6Z,9Z,12Z,15Z,18Z,21Z)-tetracosahexaenoylcarnitine [endoplasmic reticulum] + L-carnitine [cytosol]
   Genes: SLC22A5 Closed in the default model.

92. MAR02888
   eicosatrienoylcarnitine [endoplasmic reticulum] + L-carnitine [cytosol] => eicosatrienoylcarnitine [cytosol] + L-carnitine [endoplasmic reticulum]
   Genes: SLC22A5 Closed in the default model.

93. MAR02932, EC 2.3.1.7
   (6Z,9Z,12Z,15Z,18Z,21Z)-tetracosahexaenoyl-CoA + L-carnitine => (6Z,9Z,12Z,15Z,18Z,21Z)-tetracosahexaenoylcarnitine + CoA  (endoplasmic reticulum)
   Genes: CRAT Closed in the default model.

94. MAR02892
   arachidonyl-carnitine [endoplasmic reticulum] + L-carnitine [cytosol] => arachidonyl-carnitine [cytosol] + L-carnitine [endoplasmic reticulum]
   Genes: SLC22A5 Closed in the default model.

95. MAR02907
   L-carnitine [cytosol] + tricosanoylcarnitine [endoplasmic reticulum] => L-carnitine [endoplasmic reticulum] + tricosanoylcarnitine [cytosol]
   Genes: SLC22A5 Closed in the default model.

96. MAR02906, EC 2.3.1.21
   CoA + tricosanoylcarnitine => L-carnitine + tricosanoyl-CoA  (cytosol)
   Genes: CPT1A or CPT1C or CPT1B Closed in the default model.

97. MAR02910
   L-carnitine [cytosol] + tetracosanoylcarnitine [endoplasmic reticulum] => L-carnitine [endoplasmic reticulum] + tetracosanoylcarnitine [cytosol]
   Genes: SLC22A5 Closed in the default model.

98. MAR02909, EC 2.3.1.21
   CoA + tetracosanoylcarnitine => L-carnitine + tetracosanoyl-CoA  (cytosol)
   Genes: CPT1A or CPT1C or CPT1B Closed in the default model.

99. MAR02912, EC 2.3.1.21
   (15Z)-tetracosenoyl-CoA + L-carnitine => (15Z)-tetracosenoylcarnitine + CoA  (cytosol)
   Genes: CPT1A or CPT1C or CPT1B Closed in the default model.

100. MAR02916
   hexacosanoylcarnitine [endoplasmic reticulum] + L-carnitine [cytosol] => hexacosanoylcarnitine [cytosol] + L-carnitine [endoplasmic reticulum]
   Genes: SLC22A5 Closed in the default model.

101. MAR02915, EC 2.3.1.21
   CoA + hexacosanoylcarnitine => hexacosanoyl-CoA + L-carnitine  (cytosol)
   Genes: CPT1A or CPT1C or CPT1B Closed in the default model.

102. MAR02919
   hexacosenoylcarnitine [endoplasmic reticulum] + L-carnitine [cytosol] => hexacosenoylcarnitine [cytosol] + L-carnitine [endoplasmic reticulum]
   Genes: SLC22A5 Closed in the default model.

103. MAR02918, EC 2.3.1.21
   CoA + hexacosenoylcarnitine => hexacosenoyl-CoA + L-carnitine  (cytosol)
   Genes: CPT1A or CPT1C or CPT1B Closed in the default model.

104. MAR02921, EC 2.3.1.21
   (9Z,12Z,15Z,18Z,21Z)-tetracosapentaenoyl-CoA + L-carnitine => (9Z,12Z,15Z,18Z,21Z)-tetracosapentaenoylcarnitine + CoA  (cytosol)
   Genes: CPT1A or CPT1C or CPT1B Closed in the default model.

105. MAR02924, EC 2.3.1.21
   (9Z,12Z,15Z,18Z)-tetracosatetraenoyl-CoA + L-carnitine => (9Z,12Z,15Z,18Z)-tetracosatetraenoylcarnitine + CoA  (cytosol)
   Genes: CPT1A or CPT1C or CPT1B Closed in the default model.

106. MAR02927, EC 2.3.1.21
   (6Z,9Z,12Z,15Z,18Z)-tetracosapentaenoyl-CoA + L-carnitine => (6Z,9Z,12Z,15Z,18Z)-tetracosapentaenoylcarnitine + CoA  (cytosol)
   Genes: CPT1A or CPT1C or CPT1B Closed in the default model.

107. MAR02930, EC 2.3.1.21
   (6Z,9Z,12Z,15Z,18Z,21Z)-tetracosahexaenoyl-CoA + L-carnitine => (6Z,9Z,12Z,15Z,18Z,21Z)-tetracosahexaenoylcarnitine + CoA  (cytosol)
   Genes: CPT1A or CPT1C or CPT1B Closed in the default model.

108. MAR02827, EC 2.3.1.7
   CoA + L-oleoylcarnitine => L-carnitine + oleoyl-CoA  (endoplasmic reticulum)
   Genes: CRAT
   Evidence: PMID 1735445, 1988962, 2355017, 6361812, 7892212 Closed in the default model.

109. MAR02785, EC 2.3.1.7
   CoA + malonyl-carnitin => L-carnitine + malonyl-CoA  (endoplasmic reticulum)
   Genes: CRAT
   Evidence: PMID 1735445, 1988962, 2355017, 6361812, 7892212 Closed in the default model.

110. MAR02788, EC 2.3.1.7
   CoA + dodecanoylcarnitine => lauroyl-CoA + L-carnitine  (endoplasmic reticulum)
   Genes: CRAT Closed in the default model.

111. MAR02790, EC 2.3.1.7
   CoA + tridecanoylcarnitine => L-carnitine + tridecanoyl-CoA  (endoplasmic reticulum)
   Genes: CRAT Closed in the default model.

112. MAR02792, EC 2.3.1.7
   CoA + tetradecanoylcarnitine => L-carnitine + myristoyl-CoA  (endoplasmic reticulum)
   Genes: CRAT Closed in the default model.

113. MAR02800, EC 2.3.1.7
   CoA + pentadecanoylcarnitine => L-carnitine + pentadecanoyl-CoA  (endoplasmic reticulum)
   Genes: CRAT Closed in the default model.

114. MAR02803, EC 2.3.1.7
   CoA + L-palmitoylcarnitine => L-carnitine + palmitoyl-CoA  (endoplasmic reticulum)
   Genes: CRAT
   Evidence: PMID 1735445, 1988962, 2355017, 6361812, 7892212, 7711730 Closed in the default model.

115. MAR02809, EC 2.3.1.7
   CoA + palmitoleoyl-carnitine => L-carnitine + palmitoleoyl-CoA  (endoplasmic reticulum)
   Genes: CRAT
   Evidence: PMID 1735445, 1988962, 2355017, 6361812, 7892212 Closed in the default model.

116. MAR02812, EC 2.3.1.7
   CoA + heptadecanoylcarnitine => heptadecanoyl-CoA + L-carnitine  (endoplasmic reticulum)
   Genes: CRAT Closed in the default model.

117. MAR02819, EC 2.3.1.7
   CoA + stearoylcarnitine => L-carnitine + stearoyl-CoA  (endoplasmic reticulum)
   Genes: CRAT Closed in the default model.

118. MAR02824, EC 2.3.1.7
   CoA + octadecenoylcarnitine(7) => cis-vaccenoyl-CoA + L-carnitine  (endoplasmic reticulum)
   Genes: CRAT Closed in the default model.

119. MAR02836, EC 2.3.1.7
   CoA + nonadecanoylcarnitine => L-carnitine + nonadecanoyl-CoA  (endoplasmic reticulum)
   Genes: CRAT Closed in the default model.

120. MAR02838, EC 2.3.1.7
   CoA + eicosanoylcarnitine => eicosanoyl-CoA + L-carnitine  (endoplasmic reticulum)
   Genes: CRAT Closed in the default model.

121. MAR02850, EC 2.3.1.7
   CoA + heneicosanoylcarnitine => heneicosanoyl-CoA + L-carnitine  (endoplasmic reticulum)
   Genes: CRAT Closed in the default model.

122. MAR02852, EC 2.3.1.7
   CoA + docosanoylcarnitine => docosanoyl-CoA + L-carnitine  (endoplasmic reticulum)
   Genes: CRAT Closed in the default model.

123. MAR02859, EC 2.3.1.7
   CoA + octadecatrienoylcarnitine => L-carnitine + linolenoyl-CoA  (endoplasmic reticulum)
   Genes: CRAT Closed in the default model.

124. MAR02882, EC 2.3.1.7
   CoA + linoleic-carnitine => L-carnitine + linoleoyl-CoA  (endoplasmic reticulum)
   Genes: CRAT Closed in the default model.

125. MAR02886, EC 2.3.1.7
   CoA + gamma-linolenoylcarnitine => gamma-linolenoyl-CoA + L-carnitine  (endoplasmic reticulum)
   Genes: CRAT Closed in the default model.

126. MAR02890, EC 2.3.1.7
   CoA + eicosatrienoylcarnitine => dihomo-gamma-linolenoyl-CoA + L-carnitine  (endoplasmic reticulum)
   Genes: CRAT Closed in the default model.

127. MAR02894, EC 2.3.1.7
   arachidonyl-carnitine + CoA => arachidonyl-CoA + L-carnitine  (endoplasmic reticulum)
   Genes: CRAT Closed in the default model.

128. MAR02908, EC 2.3.1.7
   CoA + tricosanoylcarnitine => L-carnitine + tricosanoyl-CoA  (endoplasmic reticulum)
   Genes: CRAT Closed in the default model.

129. MAR02911, EC 2.3.1.7
   CoA + tetracosanoylcarnitine => L-carnitine + tetracosanoyl-CoA  (endoplasmic reticulum)
   Genes: CRAT Closed in the default model.

130. MAR02917, EC 2.3.1.7
   CoA + hexacosanoylcarnitine => hexacosanoyl-CoA + L-carnitine  (endoplasmic reticulum)
   Genes: CRAT Closed in the default model.

131. MAR02920, EC 2.3.1.7
   CoA + hexacosenoylcarnitine => hexacosenoyl-CoA + L-carnitine  (endoplasmic reticulum)
   Genes: CRAT Closed in the default model.

Genes: SLC22A5, CRAT, SLC25A20, SLC25A29, CPT1A, CPT1C, CPT1B